Model Exported from COBRA Toolbox (emilpaulitz/PCM): Water-water cycle
Organism: an organism or community that the file does not name
31 reactions and 48 genes.

1. Mehler reaction, oxygen reduction from PSI (O2redPSI_h_EXP_1), EC 1.97.1.12
   O2, oxygen + Reduced ferredoxin -> Oxidized ferredoxin + Superoxide  (chloroplast)
   Genes: ATBay_0_1G12070 and ATBay_0_1G17280 and ATBay_0_1G37300 and ATBay_0_1G38210 and ATBay_0_1G47940 and ATBay_0_1G51150 and ATBay_0_2G20200 and ATBay_0_2G46090 and ATBay_0_4G19740 and ATBay_0_5G62570 and AtCg00340 and AtCg00350 and AtCg00510 and AtCg00630 and AtCg01060

2. photosystem I (PSI_h_EXP_1), EC 1.97.1.12
   Oxidized ferredoxin + Photon + Reduced plastocyanin -> Reduced ferredoxin + Oxidized plastocyanin  (chloroplast)
   Genes: ATBay_0_1G12070 and ATBay_0_1G17280 and ATBay_0_1G37300 and ATBay_0_1G38210 and ATBay_0_1G47940 and ATBay_0_1G51150 and ATBay_0_2G20200 and ATBay_0_2G46090 and ATBay_0_4G19740 and ATBay_0_5G62570 and AtCg00340 and AtCg00350 and AtCg00510 and AtCg00630 and AtCg01060

3. Mehler reaction, oxygen reduction from PSI (O2redPSI_h_EXP_2), EC 1.97.1.12
   O2, oxygen + Reduced ferredoxin -> Oxidized ferredoxin + Superoxide  (chloroplast)
   Genes: ATBay_0_1G12070 and ATBay_0_1G17280 and ATBay_0_1G37300 and ATBay_0_1G38210 and ATBay_0_1G51150 and ATBay_0_2G20200 and ATBay_0_2G46090 and ATBay_0_3G25360 and ATBay_0_4G19740 and ATBay_0_5G62570 and AtCg00340 and AtCg00350 and AtCg00510 and AtCg00630 and AtCg01060

4. photosystem I (PSI_h_EXP_2), EC 1.97.1.12
   Oxidized ferredoxin + Photon + Reduced plastocyanin -> Reduced ferredoxin + Oxidized plastocyanin  (chloroplast)
   Genes: ATBay_0_1G12070 and ATBay_0_1G17280 and ATBay_0_1G37300 and ATBay_0_1G38210 and ATBay_0_1G51150 and ATBay_0_2G20200 and ATBay_0_2G46090 and ATBay_0_3G25360 and ATBay_0_4G19740 and ATBay_0_5G62570 and AtCg00340 and AtCg00350 and AtCg00510 and AtCg00630 and AtCg01060

5. Mehler reaction, oxygen reduction from PSI (O2redPSI_h_EXP_3), EC 1.97.1.12
   O2, oxygen + Reduced ferredoxin -> Oxidized ferredoxin + Superoxide  (chloroplast)
   Genes: ATBay_0_1G12070 and ATBay_0_1G17280 and ATBay_0_1G37300 and ATBay_0_1G38210 and ATBay_0_1G47940 and ATBay_0_1G51150 and ATBay_0_2G46090 and ATBay_0_4G19740 and ATBay_0_4G35870 and ATBay_0_5G62570 and AtCg00340 and AtCg00350 and AtCg00510 and AtCg00630 and AtCg01060

6. photosystem I (PSI_h_EXP_3), EC 1.97.1.12
   Oxidized ferredoxin + Photon + Reduced plastocyanin -> Reduced ferredoxin + Oxidized plastocyanin  (chloroplast)
   Genes: ATBay_0_1G12070 and ATBay_0_1G17280 and ATBay_0_1G37300 and ATBay_0_1G38210 and ATBay_0_1G47940 and ATBay_0_1G51150 and ATBay_0_2G46090 and ATBay_0_4G19740 and ATBay_0_4G35870 and ATBay_0_5G62570 and AtCg00340 and AtCg00350 and AtCg00510 and AtCg00630 and AtCg01060

7. Mehler reaction, oxygen reduction from PSI (O2redPSI_h_EXP_4), EC 1.97.1.12
   O2, oxygen + Reduced ferredoxin -> Oxidized ferredoxin + Superoxide  (chloroplast)
   Genes: ATBay_0_1G17280 and ATBay_0_1G37300 and ATBay_0_1G38210 and ATBay_0_1G47940 and ATBay_0_1G51150 and ATBay_0_2G20200 and ATBay_0_2G46090 and ATBay_0_4G13040 and ATBay_0_4G19740 and ATBay_0_5G62570 and AtCg00340 and AtCg00350 and AtCg00510 and AtCg00630 and AtCg01060

8. photosystem I (PSI_h_EXP_4), EC 1.97.1.12
   Oxidized ferredoxin + Photon + Reduced plastocyanin -> Reduced ferredoxin + Oxidized plastocyanin  (chloroplast)
   Genes: ATBay_0_1G17280 and ATBay_0_1G37300 and ATBay_0_1G38210 and ATBay_0_1G47940 and ATBay_0_1G51150 and ATBay_0_2G20200 and ATBay_0_2G46090 and ATBay_0_4G13040 and ATBay_0_4G19740 and ATBay_0_5G62570 and AtCg00340 and AtCg00350 and AtCg00510 and AtCg00630 and AtCg01060

9. Mehler reaction, oxygen reduction from PSI (O2redPSI_h_EXP_5), EC 1.97.1.12
   O2, oxygen + Reduced ferredoxin -> Oxidized ferredoxin + Superoxide  (chloroplast)
   Genes: ATBay_0_1G12070 and ATBay_0_1G17280 and ATBay_0_1G37300 and ATBay_0_1G38210 and ATBay_0_1G51150 and ATBay_0_2G46090 and ATBay_0_3G25360 and ATBay_0_4G19740 and ATBay_0_4G35870 and ATBay_0_5G62570 and AtCg00340 and AtCg00350 and AtCg00510 and AtCg00630 and AtCg01060

10. photosystem I (PSI_h_EXP_5), EC 1.97.1.12
   Oxidized ferredoxin + Photon + Reduced plastocyanin -> Reduced ferredoxin + Oxidized plastocyanin  (chloroplast)
   Genes: ATBay_0_1G12070 and ATBay_0_1G17280 and ATBay_0_1G37300 and ATBay_0_1G38210 and ATBay_0_1G51150 and ATBay_0_2G46090 and ATBay_0_3G25360 and ATBay_0_4G19740 and ATBay_0_4G35870 and ATBay_0_5G62570 and AtCg00340 and AtCg00350 and AtCg00510 and AtCg00630 and AtCg01060

11. Mehler reaction, oxygen reduction from PSI (O2redPSI_h_EXP_6), EC 1.97.1.12
   O2, oxygen + Reduced ferredoxin -> Oxidized ferredoxin + Superoxide  (chloroplast)
   Genes: ATBay_0_1G17280 and ATBay_0_1G37300 and ATBay_0_1G38210 and ATBay_0_1G51150 and ATBay_0_2G20200 and ATBay_0_2G46090 and ATBay_0_3G25360 and ATBay_0_4G13040 and ATBay_0_4G19740 and ATBay_0_5G62570 and AtCg00340 and AtCg00350 and AtCg00510 and AtCg00630 and AtCg01060

12. photosystem I (PSI_h_EXP_6), EC 1.97.1.12
   Oxidized ferredoxin + Photon + Reduced plastocyanin -> Reduced ferredoxin + Oxidized plastocyanin  (chloroplast)
   Genes: ATBay_0_1G17280 and ATBay_0_1G37300 and ATBay_0_1G38210 and ATBay_0_1G51150 and ATBay_0_2G20200 and ATBay_0_2G46090 and ATBay_0_3G25360 and ATBay_0_4G13040 and ATBay_0_4G19740 and ATBay_0_5G62570 and AtCg00340 and AtCg00350 and AtCg00510 and AtCg00630 and AtCg01060

13. Mehler reaction, oxygen reduction from PSI (O2redPSI_h_EXP_7), EC 1.97.1.12
   O2, oxygen + Reduced ferredoxin -> Oxidized ferredoxin + Superoxide  (chloroplast)
   Genes: ATBay_0_1G17280 and ATBay_0_1G37300 and ATBay_0_1G38210 and ATBay_0_1G47940 and ATBay_0_1G51150 and ATBay_0_2G46090 and ATBay_0_4G13040 and ATBay_0_4G19740 and ATBay_0_4G35870 and ATBay_0_5G62570 and AtCg00340 and AtCg00350 and AtCg00510 and AtCg00630 and AtCg01060

14. photosystem I (PSI_h_EXP_7), EC 1.97.1.12
   Oxidized ferredoxin + Photon + Reduced plastocyanin -> Reduced ferredoxin + Oxidized plastocyanin  (chloroplast)
   Genes: ATBay_0_1G17280 and ATBay_0_1G37300 and ATBay_0_1G38210 and ATBay_0_1G47940 and ATBay_0_1G51150 and ATBay_0_2G46090 and ATBay_0_4G13040 and ATBay_0_4G19740 and ATBay_0_4G35870 and ATBay_0_5G62570 and AtCg00340 and AtCg00350 and AtCg00510 and AtCg00630 and AtCg01060

15. Mehler reaction, oxygen reduction from PSI (O2redPSI_h_EXP_8), EC 1.97.1.12
   O2, oxygen + Reduced ferredoxin -> Oxidized ferredoxin + Superoxide  (chloroplast)
   Genes: ATBay_0_1G17280 and ATBay_0_1G37300 and ATBay_0_1G38210 and ATBay_0_1G51150 and ATBay_0_2G46090 and ATBay_0_3G25360 and ATBay_0_4G13040 and ATBay_0_4G19740 and ATBay_0_4G35870 and ATBay_0_5G62570 and AtCg00340 and AtCg00350 and AtCg00510 and AtCg00630 and AtCg01060

16. photosystem I (PSI_h_EXP_8), EC 1.97.1.12
   Oxidized ferredoxin + Photon + Reduced plastocyanin -> Reduced ferredoxin + Oxidized plastocyanin  (chloroplast)
   Genes: ATBay_0_1G17280 and ATBay_0_1G37300 and ATBay_0_1G38210 and ATBay_0_1G51150 and ATBay_0_2G46090 and ATBay_0_3G25360 and ATBay_0_4G13040 and ATBay_0_4G19740 and ATBay_0_4G35870 and ATBay_0_5G62570 and AtCg00340 and AtCg00350 and AtCg00510 and AtCg00630 and AtCg01060

17. superoxide:superoxide oxidoreductase (R00275), EC 1.15.1.1
   2 H+, proton + 2 Superoxide -> O2, oxygen + Hydrogen peroxide  (chloroplast)
   Genes: ATBay_0_2G27640

18. superoxide:superoxide oxidoreductase (reversible) (R00275_REV), EC 1.15.1.1
   O2, oxygen + Hydrogen peroxide -> 2 H+, proton + 2 Superoxide  (chloroplast)
   Genes: ATBay_0_2G27640

19. photosystem II (PSII_h_EXP_1), EC 1.10.3.9
   2 H2O, water [chloroplast] + 4 H+, proton [chloroplast] + 4 Photon [chloroplast] + 2 Plastoquinone-9 [chloroplast] -> O2, oxygen [chloroplast] + 4 H+, proton [thylakoidLumen] + 2 Plastoquinol-9 [chloroplast]
   Genes: ATBay_0_1G15640 and ATBay_0_1G42830 and ATBay_0_1G60680 and ATBay_0_1G71390 and ATBay_0_2G13860 and ATBay_0_2G29910 and ATBay_0_3G30380 and ATBay_0_3G46710 and ATBay_0_4G14190 and AtCg00020 and AtCg00070 and AtCg00080 and AtCg00220 and AtCg00270 and AtCg00280 and AtCg00300 and AtCg00550 and AtCg00560 and AtCg00570 and AtCg00580 and AtCg00680 and AtCg00690 and AtCg00700 and AtCg00710

20. photosystem II (PSII_h_EXP_2), EC 1.10.3.9
   2 H2O, water [chloroplast] + 4 H+, proton [chloroplast] + 4 Photon [chloroplast] + 2 Plastoquinone-9 [chloroplast] -> O2, oxygen [chloroplast] + 4 H+, proton [thylakoidLumen] + 2 Plastoquinol-9 [chloroplast]
   Genes: ATBay_0_1G15640 and ATBay_0_1G42830 and ATBay_0_1G60680 and ATBay_0_1G71390 and ATBay_0_2G13860 and ATBay_0_2G29910 and ATBay_0_3G30380 and ATBay_0_3G46710 and ATBay_0_4G28210 and AtCg00020 and AtCg00070 and AtCg00080 and AtCg00220 and AtCg00270 and AtCg00280 and AtCg00300 and AtCg00550 and AtCg00560 and AtCg00570 and AtCg00580 and AtCg00680 and AtCg00690 and AtCg00700 and AtCg00710

21. photosystem II (PSII_h_EXP_3), EC 1.10.3.9
   2 H2O, water [chloroplast] + 4 H+, proton [chloroplast] + 4 Photon [chloroplast] + 2 Plastoquinone-9 [chloroplast] -> O2, oxygen [chloroplast] + 4 H+, proton [thylakoidLumen] + 2 Plastoquinol-9 [chloroplast]
   Genes: ATBay_0_1G15640 and ATBay_0_1G42830 and ATBay_0_1G60680 and ATBay_0_1G71390 and ATBay_0_2G13860 and ATBay_0_2G29910 and ATBay_0_3G30380 and ATBay_0_4G14190 and ATBay_0_5G65160 and AtCg00020 and AtCg00070 and AtCg00080 and AtCg00220 and AtCg00270 and AtCg00280 and AtCg00300 and AtCg00550 and AtCg00560 and AtCg00570 and AtCg00580 and AtCg00680 and AtCg00690 and AtCg00700 and AtCg00710

22. photosystem II (PSII_h_EXP_4), EC 1.10.3.9
   2 H2O, water [chloroplast] + 4 H+, proton [chloroplast] + 4 Photon [chloroplast] + 2 Plastoquinone-9 [chloroplast] -> O2, oxygen [chloroplast] + 4 H+, proton [thylakoidLumen] + 2 Plastoquinol-9 [chloroplast]
   Genes: ATBay_0_1G15640 and ATBay_0_1G42830 and ATBay_0_1G60680 and ATBay_0_1G71390 and ATBay_0_2G13860 and ATBay_0_2G29910 and ATBay_0_3G30380 and ATBay_0_4G28210 and ATBay_0_5G65160 and AtCg00020 and AtCg00070 and AtCg00080 and AtCg00220 and AtCg00270 and AtCg00280 and AtCg00300 and AtCg00550 and AtCg00560 and AtCg00570 and AtCg00580 and AtCg00680 and AtCg00690 and AtCg00700 and AtCg00710

23. NADH:monodehydroascorbate oxidoreductase (R00095), EC 1.6.5.4
   NADH + H+, proton + 2 Monodehydroascorbate -> 2 Ascorbate + NAD+  (chloroplast)
   Genes: ATBay_0_1G57080

24. L-ascorbate:hydrogen-peroxide oxidoreductase (R00644_EXP_1), EC 1.11.1.11
   Hydrogen peroxide + Ascorbate -> 2 H2O, water + Dehydroascorbate  (chloroplast)
   Genes: ATBay_0_1G69890

25. (reversible) (R03186_REV_EXP_1), EC 1.11.1.11
   Ascorbate + Dehydroascorbate -> 2 Monodehydroascorbate  (chloroplast)
   Genes: ATBay_0_1G69890

26. rxn02280 (R03186_EXP_1), EC 1.11.1.11
   2 Monodehydroascorbate -> Ascorbate + Dehydroascorbate  (chloroplast)
   Genes: ATBay_0_1G69890

27. L-ascorbate:hydrogen-peroxide oxidoreductase (R00644_EXP_2), EC 1.11.1.11
   Hydrogen peroxide + Ascorbate -> 2 H2O, water + Dehydroascorbate  (chloroplast)
   Genes: ATBay_0_4G16090

28. (reversible) (R03186_REV_EXP_2), EC 1.11.1.11
   Ascorbate + Dehydroascorbate -> 2 Monodehydroascorbate  (chloroplast)
   Genes: ATBay_0_4G16090

29. rxn02280 (R03186_EXP_2), EC 1.11.1.11
   2 Monodehydroascorbate -> Ascorbate + Dehydroascorbate  (chloroplast)
   Genes: ATBay_0_4G16090

30. L-ascorbate peroxidase (R09540_EXP_1), EC 1.11.1.11
   Hydrogen peroxide + 2 Ascorbate -> 2 H2O, water + 2 Monodehydroascorbate  (chloroplast)
   Genes: ATBay_0_1G69890

31. L-ascorbate peroxidase (R09540_EXP_2), EC 1.11.1.11
   Hydrogen peroxide + 2 Ascorbate -> 2 H2O, water + 2 Monodehydroascorbate  (chloroplast)
   Genes: ATBay_0_4G16090